Cardiolipin Biosynthesis CL(a-13:0/a-25:0/i-13:0/a-15:0)[rac] (SMP0425701)

Organism: Mus musculus
Category: Metabolite Pathway / Metabolic

Summary:
Cardiolipin (CL) is an important component of the inner mitochondrial membrane where it constitutes about 20% of the total lipid composition. It is essential for the optimal function of numerous enzymes that are involved in mitochondrial energy metabolism (Wikipedia). Cardiolipin biosynthesis occurs mainly in the mitochondria, but there also exists an alternative synthesis route for CDP-diacylglycerol that takes place in the endoplasmic reticulum. This second route may supplement this pathway. All membrane-localized enzymes are coloured dark green in the image. First, dihydroxyacetone phosphate (or glycerone phosphate) from glycolysis is used by the cytosolic enzyme glycerol-3-phosphate dehydrogenase [NAD(+)] to synthesize sn-glycerol 3-phosphate. Second, the mitochondrial outer membrane enzyme glycerol-3-phosphate acyltransferase esterifies an acyl-group to the sn-1 position of sn-glycerol 3-phosphate to form 1-acyl-sn-glycerol 3-phosphate (lysophosphatidic acid or LPA). Third, the enzyme 1-acyl-sn-glycerol-3-phosphate acyltransferase converts LPA into phosphatidic acid (PA or 1,2-diacyl-sn-glycerol 3-phosphate) by esterifying an acyl-group to the sn-2 position of the glycerol backbone. PA is then transferred to the inner mitochondrial membrane to continue cardiolipin synthesis. Fourth, magnesium-dependent phosphatidate cytidylyltransferase catalyzes the conversion of PA into CDP-diacylglycerol. Fifth, CDP-diacylglycerol--glycerol-3-phosphate 3-phosphatidyltransferase synthesizes phosphatidylglycerophosphate (PGP). Sixth, phosphatidylglycerophosphatase and protein-tyrosine phosphatase dephosphorylates PGP to form phosphatidylglycerol (PG). Last, cardiolipin synthase catalyzes the synthesis of cardiolipin by transferring a phosphatidyl group from a second CDP-diacylglycerol to PG. It requires a divalent metal cation cofactor.

References:
PMID 3027100, PMID 3755721, PMID 3015943, PMID 1721057, PMID 16682971, PMID 16141072